One subsystem of modelKMX_hLF (edkerk/pcSecYeastSpecies), a genome-scale metabolic model of an organism or community that the file does not name: 21476 reactions and 269 genes (part 72 of 103).
The model file names no subsystems; reactions are grouped by the subsystem or pathway that their identifiers have in BiGG, VMH, KEGG or MetaCyc, so a group may be only a fragment of its pathway.

reaction | equation | compartment | EC | gene rule | PMID
KLMA 80229 M8 GNG G4 mature GLER COPI formation Arf1p Gea1p Gea2p Rer1p Erd2p Cop1p Sec26p Sec27p Sec21p Ret2p Sec28p Ret3p | 2 H2O [cytoplasm] + 2 GTP [cytoplasm] + KLMA 80229 M8 GNG G4 mature[Golgi] [Golgi] => 2 H+ [cytoplasm] + 2 phosphate [cytoplasm] + 2 GDP [cytoplasm] + KLMA 80229 M8 GNG G4 mature COPI G1 [cytoplasm] | several | - | - | -
KLMA 80229 M8 GNG G4 mature GLER COPI uncoating and fission Rer1p Ret2p Cop1p Sec27p Sec21p Bet1p | KLMA 80229 M8 GNG G4 mature COPI G1 [cytoplasm] => KLMA_80229_mature [endoplasmic reticulum] | several | - | - | -
KLMA_80229_M8_GNG_G4_mature_GLER3_final demand | KLMA_80229_mature [endoplasmic reticulum] => KLMA_80229_folding [endoplasmic reticulum membrane] | several | - | - | -
r_1173_3_fwd_complex_formation | KLMA_80229_folding [endoplasmic reticulum membrane] => r 1173 3 fwd complex [cytoplasm] | several | - | - | -
r_1173_3_rvs_complex_formation | KLMA_80229_folding [endoplasmic reticulum membrane] => r 1173 3 rvs complex [cytoplasm] | several | - | - | -
Importing KLMA_80233 into vm | KLMA 80233 peptide [cytoplasm] => KLMA_80233_peptide [vacuolar membrane] | several | - | - | -
export KLMA_80233 subunit from vm | KLMA_80233_subunit [vacuolar membrane] => KLMA 80233 subunit [cytoplasm] | several | - | - | -
KLMA_80235_Post_translation_PSTB_sec_Get1_Get2_complex | KLMA 80235 translocate 2 [cytoplasm] => KLMA_80235 [endoplasmic reticulum] | several | - | - | -
KLMA_80235_GPI_G6_Survaliancecplx formation of misfoled protein_Yos9p_Hrd1p_Hrd3p | 8 Ubiquitin for Transfer [cytoplasm] + KLMA_80235_GPI_G6_misf_G5 [endoplasmic reticulum] => 8 Ubiquitin [cytoplasm] + KLMA 80235 GPI G6 misf G6 [cytoplasm] | several | - | - | -
KLMA 80235 GPI G6 mature LDSV Arf1p Sec3p Sec5p Sec6p Sec8p Sec10p Sec15p Exo70p Exo84p Sec4p Chc1p Clc1p | H2O [cytoplasm] + GTP [cytoplasm] + KLMA 80235 GPI G6 mature[Golgi] [Golgi] => H+ [cytoplasm] + phosphate [cytoplasm] + GDP [cytoplasm] + KLMA_80235_folding [cell envelope] | several | - | - | -
r_1567_6_complex_formation | KLMA_80235_folding [cell envelope] => r 1567 6 complex [cytoplasm] | several | - | - | -
r_1627_6_complex_formation | KLMA_80235_folding [cell envelope] => r 1627 6 complex [cytoplasm] | several | - | - | -
r_1645_6_complex_formation | KLMA_80235_folding [cell envelope] => r 1645 6 complex [cytoplasm] | several | - | - | -
r_1652_6_complex_formation | KLMA_80235_folding [cell envelope] => r 1652 6 complex [cytoplasm] | several | - | - | -
r_1656_6_complex_formation | KLMA_80235_folding [cell envelope] => r 1656 6 complex [cytoplasm] | several | - | - | -
r_1680_6_complex_formation | KLMA_80235_folding [cell envelope] => r 1680 6 complex [cytoplasm] | several | - | - | -
sec_Vps4p_Vps27p_Apl6p_Aps3p_Apm3p_Apl5p_Vam3p_complex_formation | KLMA_80235_folding [cell envelope] + KLMA 10480 folding [cytoplasm] + KLMA 30206 folding [cytoplasm] + KLMA 60342 folding [cytoplasm] + KLMA 60372 folding[Golgi] [Golgi] + KLMA 60344 folding [cytoplasm] + KLMA_20419_folding [lipid particle] => sec Vps4p Vps27p Apl6p Aps3p Apm3p Apl5p Vam3p complex [cytoplasm] | several | - | - | -
KLMA_80238_Post_translation_PSTA_sec_BIP_NEFS_complex | 7 ATP [cytoplasm] + 7 H2O [cytoplasm] + KLMA 80238 translocate 3 [cytoplasm] => 7 H+ [cytoplasm] + 7 ADP [cytoplasm] + 7 phosphate [cytoplasm] + KLMA_80238 [endoplasmic reticulum] | several | - | - | -
KLMA_80238_Survaliancecplx formation of misfoled protein_Yos9p_Hrd1p_Hrd3p | 8 Ubiquitin for Transfer [cytoplasm] + KLMA_80238_misf_G5 [endoplasmic reticulum] => 8 Ubiquitin [cytoplasm] + KLMA 80238 misf G6 [cytoplasm] | several | - | - | -
KLMA 80238 mature LDSV Arf1p Sec3p Sec5p Sec6p Sec8p Sec10p Sec15p Exo70p Exo84p Sec4p Chc1p Clc1p | H2O [cytoplasm] + GTP [cytoplasm] + KLMA 80238 mature[Golgi] [Golgi] => H+ [cytoplasm] + phosphate [cytoplasm] + GDP [cytoplasm] + KLMA_80238_folding [cell envelope] | several | - | - | -
r_1023_complex_formation | KLMA_80238_folding [cell envelope] => r 1023 complex [cytoplasm] | several | - | - | -
r_1024_1_complex_formation | KLMA_80238_folding [cell envelope] => r 1024 1 complex [cytoplasm] | several | - | - | -
KLMA_80273_Post_translation_PSTA_sec_BIP_NEFS_complex | 14 ATP [cytoplasm] + 14 H2O [cytoplasm] + KLMA 80273 translocate 3 [cytoplasm] => 14 H+ [cytoplasm] + 14 ADP [cytoplasm] + 14 phosphate [cytoplasm] + KLMA_80273 [endoplasmic reticulum] | several | - | - | -
KLMA_80273_Survaliancecplx formation of misfoled protein_Yos9p_Hrd1p_Hrd3p | 8 Ubiquitin for Transfer [cytoplasm] + KLMA_80273_misf_G5 [endoplasmic reticulum] => 8 Ubiquitin [cytoplasm] + KLMA 80273 misf G6 [cytoplasm] | several | - | - | -
KLMA 80273 mature LDSV Arf1p Sec3p Sec5p Sec6p Sec8p Sec10p Sec15p Exo70p Exo84p Sec4p Chc1p Clc1p | H2O [cytoplasm] + GTP [cytoplasm] + KLMA 80273 mature[Golgi] [Golgi] => H+ [cytoplasm] + phosphate [cytoplasm] + GDP [cytoplasm] + KLMA_80273_folding [cell envelope] | several | - | - | -
r_1321_7_fwd_complex_formation | KLMA_80273_folding [cell envelope] => r 1321 7 fwd complex [cytoplasm] | several | - | - | -
r_1321_7_rvs_complex_formation | KLMA_80273_folding [cell envelope] => r 1321 7 rvs complex [cytoplasm] | several | - | - | -
r_1323_7_fwd_complex_formation | KLMA_80273_folding [cell envelope] => r 1323 7 fwd complex [cytoplasm] | several | - | - | -
r_1323_7_rvs_complex_formation | KLMA_80273_folding [cell envelope] => r 1323 7 rvs complex [cytoplasm] | several | - | - | -
r_1324_7_fwd_complex_formation | KLMA_80273_folding [cell envelope] => r 1324 7 fwd complex [cytoplasm] | several | - | - | -
r_1324_7_rvs_complex_formation | KLMA_80273_folding [cell envelope] => r 1324 7 rvs complex [cytoplasm] | several | - | - | -
r_1331_7_fwd_complex_formation | KLMA_80273_folding [cell envelope] => r 1331 7 fwd complex [cytoplasm] | several | - | - | -
r_1331_7_rvs_complex_formation | KLMA_80273_folding [cell envelope] => r 1331 7 rvs complex [cytoplasm] | several | - | - | -
r_1334_7_fwd_complex_formation | KLMA_80273_folding [cell envelope] => r 1334 7 fwd complex [cytoplasm] | several | - | - | -
r_1334_7_rvs_complex_formation | KLMA_80273_folding [cell envelope] => r 1334 7 rvs complex [cytoplasm] | several | - | - | -
r_1335_7_fwd_complex_formation | KLMA_80273_folding [cell envelope] => r 1335 7 fwd complex [cytoplasm] | several | - | - | -
r_1335_7_rvs_complex_formation | KLMA_80273_folding [cell envelope] => r 1335 7 rvs complex [cytoplasm] | several | - | - | -
r_1336_7_fwd_complex_formation | KLMA_80273_folding [cell envelope] => r 1336 7 fwd complex [cytoplasm] | several | - | - | -
r_1336_7_rvs_complex_formation | KLMA_80273_folding [cell envelope] => r 1336 7 rvs complex [cytoplasm] | several | - | - | -
r_1337_7_fwd_complex_formation | KLMA_80273_folding [cell envelope] => r 1337 7 fwd complex [cytoplasm] | several | - | - | -
r_1337_7_rvs_complex_formation | KLMA_80273_folding [cell envelope] => r 1337 7 rvs complex [cytoplasm] | several | - | - | -
r_1338_7_fwd_complex_formation | KLMA_80273_folding [cell envelope] => r 1338 7 fwd complex [cytoplasm] | several | - | - | -
r_1338_7_rvs_complex_formation | KLMA_80273_folding [cell envelope] => r 1338 7 rvs complex [cytoplasm] | several | - | - | -
r_1339_7_fwd_complex_formation | KLMA_80273_folding [cell envelope] => r 1339 7 fwd complex [cytoplasm] | several | - | - | -
r_1339_7_rvs_complex_formation | KLMA_80273_folding [cell envelope] => r 1339 7 rvs complex [cytoplasm] | several | - | - | -
r_1343_7_fwd_complex_formation | KLMA_80273_folding [cell envelope] => r 1343 7 fwd complex [cytoplasm] | several | - | - | -
r_1343_7_rvs_complex_formation | KLMA_80273_folding [cell envelope] => r 1343 7 rvs complex [cytoplasm] | several | - | - | -
r_1344_7_fwd_complex_formation | KLMA_80273_folding [cell envelope] => r 1344 7 fwd complex [cytoplasm] | several | - | - | -
r_1344_7_rvs_complex_formation | KLMA_80273_folding [cell envelope] => r 1344 7 rvs complex [cytoplasm] | several | - | - | -
r_1350_7_fwd_complex_formation | KLMA_80273_folding [cell envelope] => r 1350 7 fwd complex [cytoplasm] | several | - | - | -
r_1350_7_rvs_complex_formation | KLMA_80273_folding [cell envelope] => r 1350 7 rvs complex [cytoplasm] | several | - | - | -
r_1355_7_fwd_complex_formation | KLMA_80273_folding [cell envelope] => r 1355 7 fwd complex [cytoplasm] | several | - | - | -
r_1355_7_rvs_complex_formation | KLMA_80273_folding [cell envelope] => r 1355 7 rvs complex [cytoplasm] | several | - | - | -
r_1380_7_fwd_complex_formation | KLMA_80273_folding [cell envelope] => r 1380 7 fwd complex [cytoplasm] | several | - | - | -
r_1380_7_rvs_complex_formation | KLMA_80273_folding [cell envelope] => r 1380 7 rvs complex [cytoplasm] | several | - | - | -
r_1381_7_fwd_complex_formation | KLMA_80273_folding [cell envelope] => r 1381 7 fwd complex [cytoplasm] | several | - | - | -
r_1381_7_rvs_complex_formation | KLMA_80273_folding [cell envelope] => r 1381 7 rvs complex [cytoplasm] | several | - | - | -
r_1382_8_fwd_complex_formation | KLMA_80273_folding [cell envelope] => r 1382 8 fwd complex [cytoplasm] | several | - | - | -
r_1382_8_rvs_complex_formation | KLMA_80273_folding [cell envelope] => r 1382 8 rvs complex [cytoplasm] | several | - | - | -
r_1383_2_fwd_complex_formation | KLMA_80273_folding [cell envelope] => r 1383 2 fwd complex [cytoplasm] | several | - | - | -
r_1383_2_rvs_complex_formation | KLMA_80273_folding [cell envelope] => r 1383 2 rvs complex [cytoplasm] | several | - | - | -
r_1390_7_fwd_complex_formation | KLMA_80273_folding [cell envelope] => r 1390 7 fwd complex [cytoplasm] | several | - | - | -
r_1390_7_rvs_complex_formation | KLMA_80273_folding [cell envelope] => r 1390 7 rvs complex [cytoplasm] | several | - | - | -
r_1392_7_fwd_complex_formation | KLMA_80273_folding [cell envelope] => r 1392 7 fwd complex [cytoplasm] | several | - | - | -
r_1392_7_rvs_complex_formation | KLMA_80273_folding [cell envelope] => r 1392 7 rvs complex [cytoplasm] | several | - | - | -
r_1398_7_fwd_complex_formation | KLMA_80273_folding [cell envelope] => r 1398 7 fwd complex [cytoplasm] | several | - | - | -
r_1398_7_rvs_complex_formation | KLMA_80273_folding [cell envelope] => r 1398 7 rvs complex [cytoplasm] | several | - | - | -
r_1426_6_fwd_complex_formation | KLMA_80273_folding [cell envelope] => r 1426 6 fwd complex [cytoplasm] | several | - | - | -
r_1426_6_rvs_complex_formation | KLMA_80273_folding [cell envelope] => r 1426 6 rvs complex [cytoplasm] | several | - | - | -
r_1434_6_fwd_complex_formation | KLMA_80273_folding [cell envelope] => r 1434 6 fwd complex [cytoplasm] | several | - | - | -
r_1434_6_rvs_complex_formation | KLMA_80273_folding [cell envelope] => r 1434 6 rvs complex [cytoplasm] | several | - | - | -
r_1562_7_fwd_complex_formation | KLMA_80273_folding [cell envelope] => r 1562 7 fwd complex [cytoplasm] | several | - | - | -
r_1562_7_rvs_complex_formation | KLMA_80273_folding [cell envelope] => r 1562 7 rvs complex [cytoplasm] | several | - | - | -
r_1568_7_fwd_complex_formation | KLMA_80273_folding [cell envelope] => r 1568 7 fwd complex [cytoplasm] | several | - | - | -
r_1568_7_rvs_complex_formation | KLMA_80273_folding [cell envelope] => r 1568 7 rvs complex [cytoplasm] | several | - | - | -
KLMA_80276 Signal peptidase | H2O [cytoplasm] + KLMA 80276 translocate 3 [cytoplasm] => KLMA_80276 [endoplasmic reticulum] + KLMA_80276_sp [endoplasmic reticulum] | several | - | - | -
KLMA_80276_ERNG_NG_OSTC_complex ER N-glycosylation | 3 Glucose(3)Mannose(9)GlucoseNAc(2)-PP-dolichol [endoplasmic reticulum] + KLMA_80276 [endoplasmic reticulum] => 3 dolichyl phosphate[endoplasmic reticulum] + KLMA_80276_G3M9 [endoplasmic reticulum] | several | - | - | -
KLMA_80276_export sp to cytosol | KLMA_80276_sp [endoplasmic reticulum] => KLMA 80276 sp [cytoplasm] | several | - | - | -
KLMA_80276_M9_Survaliancecplx formation of misfoled protein_Yos9p_Hrd1p_Hrd3p | 8 Ubiquitin for Transfer [cytoplasm] + KLMA_80276_M9_misf_G5 [endoplasmic reticulum] => 8 Ubiquitin [cytoplasm] + KLMA 80276 M9 misf G6 [cytoplasm] | several | - | - | -
KLMA 80276 M9 ERAD sec Dsk2p Rad23p Png1p Uba1p complex | KLMA 80276 M9 misf G6 [cytoplasm] => 6 N-acetyl-alpha-D-glucosamine 1-phosphate [cytoplasm] + 21 D-mannose [endoplasmic reticulum] + KLMA 80276 misfolding [cytoplasm] | several | - | - | -
KLMA 80276 M8 GNG G4 mature LDSV Arf1p Sec3p Sec5p Sec6p Sec8p Sec10p Sec15p Exo70p Exo84p Sec4p Chc1p Clc1p | H2O [cytoplasm] + GTP [cytoplasm] + KLMA 80276 M8 GNG G4 mature[Golgi] [Golgi] => H+ [cytoplasm] + phosphate [cytoplasm] + GDP [cytoplasm] + KLMA_80276_folding [cell envelope] | several | - | - | -
r_0319_complex_formation | KLMA_80276_folding [cell envelope] => r 0319 complex [cytoplasm] | several | - | - | -
KLMA_80292 Signal peptidase | H2O [cytoplasm] + KLMA 80292 translocate 3 [cytoplasm] => KLMA_80292 [endoplasmic reticulum] + KLMA_80292_sp [endoplasmic reticulum] | several | - | - | -
KLMA_80292_ERNG_NG_OSTC_complex ER N-glycosylation | Glucose(3)Mannose(9)GlucoseNAc(2)-PP-dolichol [endoplasmic reticulum] + KLMA_80292 [endoplasmic reticulum] => dolichyl phosphate[endoplasmic reticulum] + KLMA_80292_G3M9 [endoplasmic reticulum] | several | - | - | -
KLMA_80292_export sp to cytosol | KLMA_80292_sp [endoplasmic reticulum] => KLMA 80292 sp [cytoplasm] | several | - | - | -
KLMA 80292 M9 ERADM sec Sbh1p Sss1p Ssh1p Cdc48p Ubx2p Ufd1p Npl4p complex | 8 Ubiquitin for Transfer [cytoplasm] + KLMA_80292_M9_misf_G5 [endoplasmic reticulum] => 8 Ubiquitin [cytoplasm] + KLMA 80292 M9 misf G6 [cytoplasm] | several | - | - | -
KLMA 80292 M9 ERAD sec Dsk2p Rad23p Png1p Uba1p complex | KLMA 80292 M9 misf G6 [cytoplasm] => 2 N-acetyl-alpha-D-glucosamine 1-phosphate [cytoplasm] + 7 D-mannose [endoplasmic reticulum] + KLMA 80292 misfolding [cytoplasm] | several | - | - | -
KLMA 80292 M8 GNG G4 mature GLER COPI formation Arf1p Gea1p Gea2p Rer1p Erd2p Cop1p Sec26p Sec27p Sec21p Ret2p Sec28p Ret3p | 2 H2O [cytoplasm] + 2 GTP [cytoplasm] + KLMA 80292 M8 GNG G4 mature[Golgi] [Golgi] => 2 H+ [cytoplasm] + 2 phosphate [cytoplasm] + 2 GDP [cytoplasm] + KLMA 80292 M8 GNG G4 mature COPI G1 [cytoplasm] | several | - | - | -
KLMA 80292 M8 GNG G4 mature GLER COPI uncoating and fission Rer1p Ret2p Cop1p Sec27p Sec21p Bet1p | KLMA 80292 M8 GNG G4 mature COPI G1 [cytoplasm] => KLMA_80292_mature [endoplasmic reticulum] | several | - | - | -
Importing KLMA_80296 into m | KLMA 80296 peptide [cytoplasm] => KLMA 80296 peptide [mitochondrion] | several | - | - | -
export KLMA_80296 subunit from m | KLMA 80296 subunit [mitochondrion] => KLMA 80296 subunit [cytoplasm] | several | - | - | -
KLMA_80322 Signal peptidase | H2O [cytoplasm] + KLMA 80322 translocate 3 [cytoplasm] => KLMA_80322 [endoplasmic reticulum] + KLMA_80322_sp [endoplasmic reticulum] | several | - | - | -
KLMA_80322_OG_EROG_Pmt2p_Pmt5p_Pmt1p_Pmt6p_Pmt4p_Pmt3p_complex ER O-glycosylation | dolichyl D-mannosyl phosphate [endoplasmic reticulum] + KLMA_80322 [endoplasmic reticulum] => dolichyl phosphate[endoplasmic reticulum] + KLMA_80322_OG_M1 [endoplasmic reticulum] | several | - | - | -
KLMA_80322_export sp to cytosol | KLMA_80322_sp [endoplasmic reticulum] => KLMA 80322 sp [cytoplasm] | several | - | - | -
KLMA_80322_OG_M1_Survaliancecplx formation of misfoled protein_Yos9p_Hrd1p_Hrd3p | 8 Ubiquitin for Transfer [cytoplasm] + KLMA_80322_OG_M1_misf_G5 [endoplasmic reticulum] => 8 Ubiquitin [cytoplasm] + KLMA 80322 OG M1 misf G6 [cytoplasm] | several | - | - | -
KLMA 80322 OG M1 ERAD sec Dsk2p Rad23p Png1p Uba1p complex | KLMA 80322 OG M1 misf G6 [cytoplasm] => D-mannose [endoplasmic reticulum] + KLMA 80322 misfolding [cytoplasm] | several | - | - | -
KLMA 80322 OG M1 GOG G2 mature transportFromGolgiToOthercompartment | KLMA 80322 OG M1 GOG G2 mature[Golgi] [Golgi] => KLMA 80322 folding [mitochondrion] | several | - | - | -
r_0175_5_complex_formation | KLMA 80322 folding [mitochondrion] => r 0175 5 complex [cytoplasm] | several | - | - | -
r_1223_1_complex_formation | KLMA 80322 folding [mitochondrion] => r 1223 1 complex [cytoplasm] | several | - | - | -
r_1225_1_complex_formation | KLMA 80322 folding [mitochondrion] => r 1225 1 complex [cytoplasm] | several | - | - | -
r_1227_1_complex_formation | KLMA 80322 folding [mitochondrion] => r 1227 1 complex [cytoplasm] | several | - | - | -
r_1229_1_complex_formation | KLMA 80322 folding [mitochondrion] => r 1229 1 complex [cytoplasm] | several | - | - | -
r_1231_1_complex_formation | KLMA 80322 folding [mitochondrion] => r 1231 1 complex [cytoplasm] | several | - | - | -
r_1280_1_complex_formation | KLMA 80322 folding [mitochondrion] => r 1280 1 complex [cytoplasm] | several | - | - | -
r_1287_1_complex_formation | KLMA 80322 folding [mitochondrion] => r 1287 1 complex [cytoplasm] | several | - | - | -
r_1290_1_complex_formation | KLMA 80322 folding [mitochondrion] => r 1290 1 complex [cytoplasm] | several | - | - | -
r_1302_1_complex_formation | KLMA 80322 folding [mitochondrion] => r 1302 1 complex [cytoplasm] | several | - | - | -
Importing KLMA_80336 into m | KLMA 80336 peptide [cytoplasm] => KLMA 80336 peptide [mitochondrion] | several | - | - | -
export KLMA_80336 subunit from m | KLMA 80336 subunit [mitochondrion] => KLMA 80336 subunit [cytoplasm] | several | - | - | -
KLMA_80337_Post_translation_PSTB_sec_Get1_Get2_complex | KLMA 80337 translocate 2 [cytoplasm] => KLMA_80337 [endoplasmic reticulum] | several | - | - | -
KLMA 80337 GPI G6 ERADM sec Sbh1p Sss1p Ssh1p Cdc48p Ubx2p Ufd1p Npl4p complex | 8 Ubiquitin for Transfer [cytoplasm] + KLMA_80337_GPI_G6_misf_G5 [endoplasmic reticulum] => 8 Ubiquitin [cytoplasm] + KLMA 80337 GPI G6 misf G6 [cytoplasm] | several | - | - | -
KLMA 80337 GPI G6 mature GLER COPI formation Arf1p Gea1p Gea2p Rer1p Erd2p Cop1p Sec26p Sec27p Sec21p Ret2p Sec28p Ret3p | 2 H2O [cytoplasm] + 2 GTP [cytoplasm] + KLMA 80337 GPI G6 mature[Golgi] [Golgi] => 2 H+ [cytoplasm] + 2 phosphate [cytoplasm] + 2 GDP [cytoplasm] + KLMA 80337 GPI G6 mature COPI G1 [cytoplasm] | several | - | - | -
KLMA 80337 GPI G6 mature GLER COPI uncoating and fission Rer1p Ret2p Cop1p Sec27p Sec21p Bet1p | KLMA 80337 GPI G6 mature COPI G1 [cytoplasm] => KLMA_80337_mature [endoplasmic reticulum] | several | - | - | -
KLMA_80337_GPI_G6_mature_GLER3_final demand | KLMA_80337_mature [endoplasmic reticulum] => KLMA_80337_folding [endoplasmic reticulum membrane] | several | - | - | -
r_1223_8_complex_formation | KLMA_80337_folding [endoplasmic reticulum membrane] => r 1223 8 complex [cytoplasm] | several | - | - | -
r_1225_8_complex_formation | KLMA_80337_folding [endoplasmic reticulum membrane] => r 1225 8 complex [cytoplasm] | several | - | - | -
r_1227_7_complex_formation | KLMA_80337_folding [endoplasmic reticulum membrane] => r 1227 7 complex [cytoplasm] | several | - | - | -
r_1229_7_complex_formation | KLMA_80337_folding [endoplasmic reticulum membrane] => r 1229 7 complex [cytoplasm] | several | - | - | -
r_1231_7_complex_formation | KLMA_80337_folding [endoplasmic reticulum membrane] => r 1231 7 complex [cytoplasm] | several | - | - | -
r_1280_7_complex_formation | KLMA_80337_folding [endoplasmic reticulum membrane] => r 1280 7 complex [cytoplasm] | several | - | - | -
r_1287_7_complex_formation | KLMA_80337_folding [endoplasmic reticulum membrane] => r 1287 7 complex [cytoplasm] | several | - | - | -
r_1290_7_complex_formation | KLMA_80337_folding [endoplasmic reticulum membrane] => r 1290 7 complex [cytoplasm] | several | - | - | -
r_1300_6_complex_formation | KLMA_80337_folding [endoplasmic reticulum membrane] => r 1300 6 complex [cytoplasm] | several | - | - | -
r_1302_7_complex_formation | KLMA_80337_folding [endoplasmic reticulum membrane] => r 1302 7 complex [cytoplasm] | several | - | - | -
Importing KLMA_80375 into m | KLMA 80375 peptide [cytoplasm] => KLMA 80375 peptide [mitochondrion] | several | - | - | -
export KLMA_80375 subunit from m | KLMA 80375 subunit [mitochondrion] => KLMA 80375 subunit [cytoplasm] | several | - | - | -
KLMA_80379 Signal peptidase | H2O [cytoplasm] + KLMA 80379 translocate 3 [cytoplasm] => KLMA_80379 [endoplasmic reticulum] + KLMA_80379_sp [endoplasmic reticulum] | several | - | - | -
KLMA_80379_ERNG_NG_OSTC_complex ER N-glycosylation | Glucose(3)Mannose(9)GlucoseNAc(2)-PP-dolichol [endoplasmic reticulum] + KLMA_80379 [endoplasmic reticulum] => dolichyl phosphate[endoplasmic reticulum] + KLMA_80379_G3M9 [endoplasmic reticulum] | several | - | - | -
KLMA_80379_export sp to cytosol | KLMA_80379_sp [endoplasmic reticulum] => KLMA 80379 sp [cytoplasm] | several | - | - | -
KLMA 80379 M9 ERADM sec Sbh1p Sss1p Ssh1p Cdc48p Ubx2p Ufd1p Npl4p complex | 8 Ubiquitin for Transfer [cytoplasm] + KLMA_80379_M9_misf_G5 [endoplasmic reticulum] => 8 Ubiquitin [cytoplasm] + KLMA 80379 M9 misf G6 [cytoplasm] | several | - | - | -
KLMA 80379 M9 ERAD sec Dsk2p Rad23p Png1p Uba1p complex | KLMA 80379 M9 misf G6 [cytoplasm] => 2 N-acetyl-alpha-D-glucosamine 1-phosphate [cytoplasm] + 7 D-mannose [endoplasmic reticulum] + KLMA 80379 misfolding [cytoplasm] | several | - | - | -
KLMA 80379 M8 GNG G4 mature GLER COPI formation Arf1p Gea1p Gea2p Rer1p Erd2p Cop1p Sec26p Sec27p Sec21p Ret2p Sec28p Ret3p | 2 H2O [cytoplasm] + 2 GTP [cytoplasm] + KLMA 80379 M8 GNG G4 mature[Golgi] [Golgi] => 2 H+ [cytoplasm] + 2 phosphate [cytoplasm] + 2 GDP [cytoplasm] + KLMA 80379 M8 GNG G4 mature COPI G1 [cytoplasm] | several | - | - | -
KLMA 80379 M8 GNG G4 mature GLER COPI uncoating and fission Rer1p Ret2p Cop1p Sec27p Sec21p Bet1p | KLMA 80379 M8 GNG G4 mature COPI G1 [cytoplasm] => KLMA_80379_mature [endoplasmic reticulum] | several | - | - | -
KLMA_80379_M8_GNG_G4_mature_GLER3_final demand | KLMA_80379_mature [endoplasmic reticulum] => KLMA_80379_folding [endoplasmic reticulum membrane] | several | - | - | -
r_0886_fwd_complex_formation | KLMA_80379_folding [endoplasmic reticulum membrane] => r 0886 fwd complex [cytoplasm] | several | - | - | -
r_0886_rvs_complex_formation | KLMA_80379_folding [endoplasmic reticulum membrane] => r 0886 rvs complex [cytoplasm] | several | - | - | -
r_0887_fwd_complex_formation | KLMA_80379_folding [endoplasmic reticulum membrane] => r 0887 fwd complex [cytoplasm] | several | - | - | -
r_0887_rvs_complex_formation | KLMA_80379_folding [endoplasmic reticulum membrane] => r 0887 rvs complex [cytoplasm] | several | - | - | -
KLMA_80389_Post_translation_PSTA_sec_BIP_NEFS_complex | 14 ATP [cytoplasm] + 14 H2O [cytoplasm] + KLMA 80389 translocate 3 [cytoplasm] => 14 H+ [cytoplasm] + 14 ADP [cytoplasm] + 14 phosphate [cytoplasm] + KLMA_80389 [endoplasmic reticulum] | several | - | - | -
KLMA_80389_Survaliancecplx formation of misfoled protein_Yos9p_Hrd1p_Hrd3p | 8 Ubiquitin for Transfer [cytoplasm] + KLMA_80389_misf_G5 [endoplasmic reticulum] => 8 Ubiquitin [cytoplasm] + KLMA 80389 misf G6 [cytoplasm] | several | - | - | -
KLMA 80389 mature LDSV Arf1p Sec3p Sec5p Sec6p Sec8p Sec10p Sec15p Exo70p Exo84p Sec4p Chc1p Clc1p | H2O [cytoplasm] + GTP [cytoplasm] + KLMA 80389 mature[Golgi] [Golgi] => H+ [cytoplasm] + phosphate [cytoplasm] + GDP [cytoplasm] + KLMA_80389_folding [cell envelope] | several | - | - | -
r_1321_5_fwd_complex_formation | KLMA_80389_folding [cell envelope] => r 1321 5 fwd complex [cytoplasm] | several | - | - | -
r_1321_5_rvs_complex_formation | KLMA_80389_folding [cell envelope] => r 1321 5 rvs complex [cytoplasm] | several | - | - | -
r_1323_5_fwd_complex_formation | KLMA_80389_folding [cell envelope] => r 1323 5 fwd complex [cytoplasm] | several | - | - | -
r_1323_5_rvs_complex_formation | KLMA_80389_folding [cell envelope] => r 1323 5 rvs complex [cytoplasm] | several | - | - | -
r_1324_5_fwd_complex_formation | KLMA_80389_folding [cell envelope] => r 1324 5 fwd complex [cytoplasm] | several | - | - | -
r_1324_5_rvs_complex_formation | KLMA_80389_folding [cell envelope] => r 1324 5 rvs complex [cytoplasm] | several | - | - | -
r_1326_5_fwd_complex_formation | KLMA_80389_folding [cell envelope] => r 1326 5 fwd complex [cytoplasm] | several | - | - | -
r_1326_5_rvs_complex_formation | KLMA_80389_folding [cell envelope] => r 1326 5 rvs complex [cytoplasm] | several | - | - | -
r_1331_5_fwd_complex_formation | KLMA_80389_folding [cell envelope] => r 1331 5 fwd complex [cytoplasm] | several | - | - | -
r_1331_5_rvs_complex_formation | KLMA_80389_folding [cell envelope] => r 1331 5 rvs complex [cytoplasm] | several | - | - | -
r_1334_5_fwd_complex_formation | KLMA_80389_folding [cell envelope] => r 1334 5 fwd complex [cytoplasm] | several | - | - | -
r_1334_5_rvs_complex_formation | KLMA_80389_folding [cell envelope] => r 1334 5 rvs complex [cytoplasm] | several | - | - | -
r_1335_5_fwd_complex_formation | KLMA_80389_folding [cell envelope] => r 1335 5 fwd complex [cytoplasm] | several | - | - | -
r_1335_5_rvs_complex_formation | KLMA_80389_folding [cell envelope] => r 1335 5 rvs complex [cytoplasm] | several | - | - | -
r_1336_5_fwd_complex_formation | KLMA_80389_folding [cell envelope] => r 1336 5 fwd complex [cytoplasm] | several | - | - | -
r_1336_5_rvs_complex_formation | KLMA_80389_folding [cell envelope] => r 1336 5 rvs complex [cytoplasm] | several | - | - | -
r_1337_5_fwd_complex_formation | KLMA_80389_folding [cell envelope] => r 1337 5 fwd complex [cytoplasm] | several | - | - | -
r_1337_5_rvs_complex_formation | KLMA_80389_folding [cell envelope] => r 1337 5 rvs complex [cytoplasm] | several | - | - | -
r_1338_5_fwd_complex_formation | KLMA_80389_folding [cell envelope] => r 1338 5 fwd complex [cytoplasm] | several | - | - | -
r_1338_5_rvs_complex_formation | KLMA_80389_folding [cell envelope] => r 1338 5 rvs complex [cytoplasm] | several | - | - | -
r_1339_5_fwd_complex_formation | KLMA_80389_folding [cell envelope] => r 1339 5 fwd complex [cytoplasm] | several | - | - | -
r_1339_5_rvs_complex_formation | KLMA_80389_folding [cell envelope] => r 1339 5 rvs complex [cytoplasm] | several | - | - | -
r_1343_5_fwd_complex_formation | KLMA_80389_folding [cell envelope] => r 1343 5 fwd complex [cytoplasm] | several | - | - | -
r_1343_5_rvs_complex_formation | KLMA_80389_folding [cell envelope] => r 1343 5 rvs complex [cytoplasm] | several | - | - | -
r_1344_5_fwd_complex_formation | KLMA_80389_folding [cell envelope] => r 1344 5 fwd complex [cytoplasm] | several | - | - | -
r_1344_5_rvs_complex_formation | KLMA_80389_folding [cell envelope] => r 1344 5 rvs complex [cytoplasm] | several | - | - | -
r_1350_5_fwd_complex_formation | KLMA_80389_folding [cell envelope] => r 1350 5 fwd complex [cytoplasm] | several | - | - | -
r_1350_5_rvs_complex_formation | KLMA_80389_folding [cell envelope] => r 1350 5 rvs complex [cytoplasm] | several | - | - | -
r_1355_5_fwd_complex_formation | KLMA_80389_folding [cell envelope] => r 1355 5 fwd complex [cytoplasm] | several | - | - | -
r_1355_5_rvs_complex_formation | KLMA_80389_folding [cell envelope] => r 1355 5 rvs complex [cytoplasm] | several | - | - | -
r_1380_5_fwd_complex_formation | KLMA_80389_folding [cell envelope] => r 1380 5 fwd complex [cytoplasm] | several | - | - | -
r_1380_5_rvs_complex_formation | KLMA_80389_folding [cell envelope] => r 1380 5 rvs complex [cytoplasm] | several | - | - | -
r_1381_5_fwd_complex_formation | KLMA_80389_folding [cell envelope] => r 1381 5 fwd complex [cytoplasm] | several | - | - | -
r_1381_5_rvs_complex_formation | KLMA_80389_folding [cell envelope] => r 1381 5 rvs complex [cytoplasm] | several | - | - | -
r_1382_6_fwd_complex_formation | KLMA_80389_folding [cell envelope] => r 1382 6 fwd complex [cytoplasm] | several | - | - | -
r_1382_6_rvs_complex_formation | KLMA_80389_folding [cell envelope] => r 1382 6 rvs complex [cytoplasm] | several | - | - | -
r_1383_1_fwd_complex_formation | KLMA_80389_folding [cell envelope] => r 1383 1 fwd complex [cytoplasm] | several | - | - | -
r_1383_1_rvs_complex_formation | KLMA_80389_folding [cell envelope] => r 1383 1 rvs complex [cytoplasm] | several | - | - | -
r_1390_5_fwd_complex_formation | KLMA_80389_folding [cell envelope] => r 1390 5 fwd complex [cytoplasm] | several | - | - | -
r_1390_5_rvs_complex_formation | KLMA_80389_folding [cell envelope] => r 1390 5 rvs complex [cytoplasm] | several | - | - | -
r_1392_5_fwd_complex_formation | KLMA_80389_folding [cell envelope] => r 1392 5 fwd complex [cytoplasm] | several | - | - | -
r_1392_5_rvs_complex_formation | KLMA_80389_folding [cell envelope] => r 1392 5 rvs complex [cytoplasm] | several | - | - | -
r_1395_5_fwd_complex_formation | KLMA_80389_folding [cell envelope] => r 1395 5 fwd complex [cytoplasm] | several | - | - | -
r_1395_5_rvs_complex_formation | KLMA_80389_folding [cell envelope] => r 1395 5 rvs complex [cytoplasm] | several | - | - | -
r_1398_5_fwd_complex_formation | KLMA_80389_folding [cell envelope] => r 1398 5 fwd complex [cytoplasm] | several | - | - | -
r_1398_5_rvs_complex_formation | KLMA_80389_folding [cell envelope] => r 1398 5 rvs complex [cytoplasm] | several | - | - | -
r_1426_5_fwd_complex_formation | KLMA_80389_folding [cell envelope] => r 1426 5 fwd complex [cytoplasm] | several | - | - | -
r_1426_5_rvs_complex_formation | KLMA_80389_folding [cell envelope] => r 1426 5 rvs complex [cytoplasm] | several | - | - | -
r_1434_5_fwd_complex_formation | KLMA_80389_folding [cell envelope] => r 1434 5 fwd complex [cytoplasm] | several | - | - | -
r_1434_5_rvs_complex_formation | KLMA_80389_folding [cell envelope] => r 1434 5 rvs complex [cytoplasm] | several | - | - | -
Importing KLMA_80395 into m | KLMA 80395 peptide [cytoplasm] => KLMA 80395 peptide [mitochondrion] | several | - | - | -
export KLMA_80395 subunit from m | KLMA 80395 subunit [mitochondrion] => KLMA 80395 subunit [cytoplasm] | several | - | - | -
Importing KLMA_80408 into mm | KLMA 80408 peptide [cytoplasm] => KLMA_80408_peptide [mitochondrial membrane] | several | - | - | -
export KLMA_80408 subunit from mm | KLMA_80408_subunit [mitochondrial membrane] => KLMA 80408 subunit [cytoplasm] | several | - | - | -
KLMA_80411_Post_translation_PSTA_sec_BIP_NEFS_complex | 14 ATP [cytoplasm] + 14 H2O [cytoplasm] + KLMA 80411 translocate 3 [cytoplasm] => 14 H+ [cytoplasm] + 14 ADP [cytoplasm] + 14 phosphate [cytoplasm] + KLMA_80411 [endoplasmic reticulum] | several | - | - | -
KLMA_80411_Survaliancecplx formation of misfoled protein_Yos9p_Hrd1p_Hrd3p | 8 Ubiquitin for Transfer [cytoplasm] + KLMA_80411_misf_G5 [endoplasmic reticulum] => 8 Ubiquitin [cytoplasm] + KLMA 80411 misf G6 [cytoplasm] | several | - | - | -
KLMA 80411 mature LDSV Arf1p Sec3p Sec5p Sec6p Sec8p Sec10p Sec15p Exo70p Exo84p Sec4p Chc1p Clc1p | H2O [cytoplasm] + GTP [cytoplasm] + KLMA 80411 mature[Golgi] [Golgi] => H+ [cytoplasm] + phosphate [cytoplasm] + GDP [cytoplasm] + KLMA_80411_folding [cell envelope] | several | - | - | -
r_1616_fwd_complex_formation | KLMA_80411_folding [cell envelope] => r 1616 fwd complex [cytoplasm] | several | - | - | -
r_1616_rvs_complex_formation | KLMA_80411_folding [cell envelope] => r 1616 rvs complex [cytoplasm] | several | - | - | -
KLMA_80415 Signal peptidase | H2O [cytoplasm] + KLMA 80415 translocate 3 [cytoplasm] => KLMA_80415 [endoplasmic reticulum] + KLMA_80415_sp [endoplasmic reticulum] | several | - | - | -
KLMA_80415_ERNG_NG_OSTC_complex ER N-glycosylation | 8 Glucose(3)Mannose(9)GlucoseNAc(2)-PP-dolichol [endoplasmic reticulum] + KLMA_80415 [endoplasmic reticulum] => 8 dolichyl phosphate[endoplasmic reticulum] + KLMA_80415_G3M9 [endoplasmic reticulum] | several | - | - | -
KLMA_80415_export sp to cytosol | KLMA_80415_sp [endoplasmic reticulum] => KLMA 80415 sp [cytoplasm] | several | - | - | -
KLMA_80415_M9_Survaliancecplx formation of misfoled protein_Yos9p_Hrd1p_Hrd3p | 8 Ubiquitin for Transfer [cytoplasm] + KLMA_80415_M9_misf_G5 [endoplasmic reticulum] => 8 Ubiquitin [cytoplasm] + KLMA 80415 M9 misf G6 [cytoplasm] | several | - | - | -
KLMA 80415 M9 ERAD sec Dsk2p Rad23p Png1p Uba1p complex | KLMA 80415 M9 misf G6 [cytoplasm] => 16 N-acetyl-alpha-D-glucosamine 1-phosphate [cytoplasm] + 56 D-mannose [endoplasmic reticulum] + KLMA 80415 misfolding [cytoplasm] | several | - | - | -
KLMA 80415 M8 GNG G4 mature LDSV Arf1p Sec3p Sec5p Sec6p Sec8p Sec10p Sec15p Exo70p Exo84p Sec4p Chc1p Clc1p | H2O [cytoplasm] + GTP [cytoplasm] + KLMA 80415 M8 GNG G4 mature[Golgi] [Golgi] => H+ [cytoplasm] + phosphate [cytoplasm] + GDP [cytoplasm] + KLMA_80415_folding [cell envelope] | several | - | - | -
r_1243_9_complex_formation | KLMA_80415_folding [cell envelope] => r 1243 9 complex [cytoplasm] | several | - | - | -
r_1256_10_complex_formation | KLMA_80415_folding [cell envelope] => r 1256 10 complex [cytoplasm] | several | - | - | -
r_1297_9_complex_formation | KLMA_80415_folding [cell envelope] => r 1297 9 complex [cytoplasm] | several | - | - | -
KLMA_80416_Post_translation_PSTA_sec_BIP_NEFS_complex | 13 ATP [cytoplasm] + 13 H2O [cytoplasm] + KLMA 80416 translocate 3 [cytoplasm] => 13 H+ [cytoplasm] + 13 ADP [cytoplasm] + 13 phosphate [cytoplasm] + KLMA_80416 [endoplasmic reticulum] | several | - | - | -
KLMA_80416_Survaliancecplx formation of misfoled protein_Yos9p_Hrd1p_Hrd3p | 8 Ubiquitin for Transfer [cytoplasm] + KLMA_80416_misf_G5 [endoplasmic reticulum] => 8 Ubiquitin [cytoplasm] + KLMA 80416 misf G6 [cytoplasm] | several | - | - | -
KLMA 80416 mature LDSV Arf1p Sec3p Sec5p Sec6p Sec8p Sec10p Sec15p Exo70p Exo84p Sec4p Chc1p Clc1p | H2O [cytoplasm] + GTP [cytoplasm] + KLMA 80416 mature[Golgi] [Golgi] => H+ [cytoplasm] + phosphate [cytoplasm] + GDP [cytoplasm] + KLMA_80416_folding [cell envelope] | several | - | - | -
r_1354_20_complex_formation | KLMA_80416_folding [cell envelope] => r 1354 20 complex [cytoplasm] | several | - | - | -
r_1356_18_complex_formation | KLMA_80416_folding [cell envelope] => r 1356 18 complex [cytoplasm] | several | - | - | -
r_1357_21_complex_formation | KLMA_80416_folding [cell envelope] => r 1357 21 complex [cytoplasm] | several | - | - | -
r_1361_20_complex_formation | KLMA_80416_folding [cell envelope] => r 1361 20 complex [cytoplasm] | several | - | - | -
r_1363_21_complex_formation | KLMA_80416_folding [cell envelope] => r 1363 21 complex [cytoplasm] | several | - | - | -
r_1364_19_complex_formation | KLMA_80416_folding [cell envelope] => r 1364 19 complex [cytoplasm] | several | - | - | -
r_1365_20_complex_formation | KLMA_80416_folding [cell envelope] => r 1365 20 complex [cytoplasm] | several | - | - | -
r_1367_21_complex_formation | KLMA_80416_folding [cell envelope] => r 1367 21 complex [cytoplasm] | several | - | - | -
r_1368_19_complex_formation | KLMA_80416_folding [cell envelope] => r 1368 19 complex [cytoplasm] | several | - | - | -
r_1369_20_complex_formation | KLMA_80416_folding [cell envelope] => r 1369 20 complex [cytoplasm] | several | - | - | -
r_1371_20_complex_formation | KLMA_80416_folding [cell envelope] => r 1371 20 complex [cytoplasm] | several | - | - | -
r_1373_20_complex_formation | KLMA_80416_folding [cell envelope] => r 1373 20 complex [cytoplasm] | several | - | - | -
r_1375_20_complex_formation | KLMA_80416_folding [cell envelope] => r 1375 20 complex [cytoplasm] | several | - | - | -
r_1376_19_complex_formation | KLMA_80416_folding [cell envelope] => r 1376 19 complex [cytoplasm] | several | - | - | -
r_1377_21_complex_formation | KLMA_80416_folding [cell envelope] => r 1377 21 complex [cytoplasm] | several | - | - | -
r_1378_21_complex_formation | KLMA_80416_folding [cell envelope] => r 1378 21 complex [cytoplasm] | several | - | - | -
r_1379_20_complex_formation | KLMA_80416_folding [cell envelope] => r 1379 20 complex [cytoplasm] | several | - | - | -
r_1451_10_fwd_complex_formation | KLMA_80416_folding [cell envelope] => r 1451 10 fwd complex [cytoplasm] | several | - | - | -
r_1451_10_rvs_complex_formation | KLMA_80416_folding [cell envelope] => r 1451 10 rvs complex [cytoplasm] | several | - | - | -
r_1452_14_fwd_complex_formation | KLMA_80416_folding [cell envelope] => r 1452 14 fwd complex [cytoplasm] | several | - | - | -
r_1452_14_rvs_complex_formation | KLMA_80416_folding [cell envelope] => r 1452 14 rvs complex [cytoplasm] | several | - | - | -
r_1454_5_fwd_complex_formation | KLMA_80416_folding [cell envelope] => r 1454 5 fwd complex [cytoplasm] | several | - | - | -
r_1454_5_rvs_complex_formation | KLMA_80416_folding [cell envelope] => r 1454 5 rvs complex [cytoplasm] | several | - | - | -
r_1456_5_fwd_complex_formation | KLMA_80416_folding [cell envelope] => r 1456 5 fwd complex [cytoplasm] | several | - | - | -
r_1456_5_rvs_complex_formation | KLMA_80416_folding [cell envelope] => r 1456 5 rvs complex [cytoplasm] | several | - | - | -
r_1458_16_fwd_complex_formation | KLMA_80416_folding [cell envelope] => r 1458 16 fwd complex [cytoplasm] | several | - | - | -
r_1458_16_rvs_complex_formation | KLMA_80416_folding [cell envelope] => r 1458 16 rvs complex [cytoplasm] | several | - | - | -
r_1459_17_fwd_complex_formation | KLMA_80416_folding [cell envelope] => r 1459 17 fwd complex [cytoplasm] | several | - | - | -
r_1459_17_rvs_complex_formation | KLMA_80416_folding [cell envelope] => r 1459 17 rvs complex [cytoplasm] | several | - | - | -
r_1462_8_fwd_complex_formation | KLMA_80416_folding [cell envelope] => r 1462 8 fwd complex [cytoplasm] | several | - | - | -
r_1462_8_rvs_complex_formation | KLMA_80416_folding [cell envelope] => r 1462 8 rvs complex [cytoplasm] | several | - | - | -
r_1463_8_fwd_complex_formation | KLMA_80416_folding [cell envelope] => r 1463 8 fwd complex [cytoplasm] | several | - | - | -
r_1463_8_rvs_complex_formation | KLMA_80416_folding [cell envelope] => r 1463 8 rvs complex [cytoplasm] | several | - | - | -
r_1470_8_fwd_complex_formation | KLMA_80416_folding [cell envelope] => r 1470 8 fwd complex [cytoplasm] | several | - | - | -
r_1470_8_rvs_complex_formation | KLMA_80416_folding [cell envelope] => r 1470 8 rvs complex [cytoplasm] | several | - | - | -
r_1471_17_fwd_complex_formation | KLMA_80416_folding [cell envelope] => r 1471 17 fwd complex [cytoplasm] | several | - | - | -

Subsystem: Transport